One subsystem of 1574624.5 (emmamglass/ProbioticsAndWomensHealth), a genome-scale metabolic model of Cutibacterium namnetense: 3 reactions and 8 genes.
The model file names no subsystems; reactions are grouped by the subsystem or pathway that their identifiers have in BiGG, VMH, KEGG or MetaCyc, so a group may be only a fragment of its pathway.
Gene identifiers with a prefix, such as pbv:AR543_00465, appear to be sequence matches in KEGG and can belong to other species.

1. rxn07573, EC 1.1.1.-
   3-Oxostearoyl-CoA + NADPH + H+ <=> 3-Hydroxystearoyl-CoA + NADP  (cytosol)
   Genes: pbv:AR543_00465 or mva:Mvan_4643 or rain:Rai3103_16525 or caw:Q783_09600 or pac:PPA1815 or scc:Spico_1573 or pav:TIA2EST22_11325

2. rxn07740, EC 1.3.3.6
   (2E,6Z,9Z,12Z,15Z,18Z)-Tetracosahexa-2,6,9,12,15,18-enoyl-CoA + FADH2 => (6Z,9Z,12Z,15Z,18Z)-Tetracosapentaenoyl-CoA + FAD  (cytosol)
   Genes: cdo:CDOO_09020

3. rxn07724, EC 1.3.3.6
   (2E,6Z,9Z,12Z,15Z,18Z,21Z)-Tetracosahepta-2,6,9,12,15,18,21-enoyl- CoA + FADH2 => (6Z,9Z,12Z,15Z,18Z,21Z)-Tetracosahexaenoyl-CoA + FAD  (cytosol)
   Genes: cdo:CDOO_09020

Subsystem: Biosynthesis of unsaturated fatty acids